ecModel_batch (SysBioChalmers/EnzymeConstrained_humanModels): Arachidonic acid metabolism (part 6 of 8)
Organism: Homo sapiens
1566 reactions and 108 genes.

940. (reversible) (No25) (HMR_0994_REVNo25)
   2.2694e-06 prot_P24903 [extracellular] + pmet_HMR_0994_REV [cytosol] => 11,14,15-THETA [cytosol]
   Genes: CYP2F1

941. (reversible) (No26) (HMR_0994_REVNo26)
   2.2694e-06 prot_Q16696 [extracellular] + pmet_HMR_0994_REV [cytosol] => 11,14,15-THETA [cytosol]
   Genes: CYP2A13

942. (reversible) (No27) (HMR_0994_REVNo27)
   2.2694e-06 prot_P20853 [extracellular] + pmet_HMR_0994_REV [cytosol] => 11,14,15-THETA [cytosol]
   Genes: CYP2A7

943. (reversible) (No28) (HMR_0994_REVNo28)
   6.5669e-06 prot_P11509 [extracellular] + pmet_HMR_0994_REV [cytosol] => 11,14,15-THETA [cytosol]
   Genes: CYP2A6

944. (reversible) (No2) (HMR_0993_REVNo2)
   2.2694e-06 prot_P10635 [extracellular] + pmet_HMR_0993_REV [cytosol] => 11h-14,15-EETA [cytosol]
   Genes: CYP2D6

945. (reversible) (No3) (HMR_0993_REVNo3)
   2.2694e-06 prot_P20815 [extracellular] + pmet_HMR_0993_REV [cytosol] => 11h-14,15-EETA [cytosol]
   Genes: CYP3A5

946. (reversible) (No4) (HMR_0993_REVNo4)
   2.2694e-06 prot_P33260 [extracellular] + pmet_HMR_0993_REV [cytosol] => 11h-14,15-EETA [cytosol]
   Genes: CYP2C18

947. (reversible) (No5) (HMR_0993_REVNo5)
   6.5669e-06 prot_P05181 [extracellular] + pmet_HMR_0993_REV [cytosol] => 11h-14,15-EETA [cytosol]
   Genes: CYP2E1

948. (reversible) (No6) (HMR_0993_REVNo6)
   2.2694e-06 prot_P51589 [extracellular] + pmet_HMR_0993_REV [cytosol] => 11h-14,15-EETA [cytosol]
   Genes: CYP2J2

949. (reversible) (No7) (HMR_0993_REVNo7)
   5.3163e-06 prot_P11511 [extracellular] + pmet_HMR_0993_REV [cytosol] => 11h-14,15-EETA [cytosol]
   Genes: CYP19A1

950. (reversible) (No8) (HMR_0993_REVNo8)
   2.2694e-06 prot_Q16678 [extracellular] + pmet_HMR_0993_REV [cytosol] => 11h-14,15-EETA [cytosol]
   Genes: CYP1B1

951. (reversible) (No9) (HMR_0993_REVNo9)
   6.5669e-06 prot_P11712 [extracellular] + pmet_HMR_0993_REV [cytosol] => 11h-14,15-EETA [cytosol]
   Genes: CYP2C9

952. (reversible) (No10) (HMR_0993_REVNo10)
   2.2694e-06 prot_P10632 [extracellular] + pmet_HMR_0993_REV [cytosol] => 11h-14,15-EETA [cytosol]
   Genes: CYP2C8

953. (reversible) (No11) (HMR_0993_REVNo11)
   2.2694e-06 prot_P04798 [extracellular] + pmet_HMR_0993_REV [cytosol] => 11h-14,15-EETA [cytosol]
   Genes: CYP1A1

954. (reversible) (No12) (HMR_0993_REVNo12)
   2.2694e-06 prot_P05177 [extracellular] + pmet_HMR_0993_REV [cytosol] => 11h-14,15-EETA [cytosol]
   Genes: CYP1A2

955. (reversible) (No13) (HMR_0993_REVNo13)
   2.2694e-06 prot_P13584 [extracellular] + pmet_HMR_0993_REV [cytosol] => 11h-14,15-EETA [cytosol]
   Genes: CYP4B1

956. (reversible) (No14) (HMR_0993_REVNo14)
   2.2694e-06 prot_Q7Z449 [extracellular] + pmet_HMR_0993_REV [cytosol] => 11h-14,15-EETA [cytosol]
   Genes: CYP2U1

957. (reversible) (No15) (HMR_0993_REVNo15)
   6.5669e-06 prot_P08684 [extracellular] + pmet_HMR_0993_REV [cytosol] => 11h-14,15-EETA [cytosol]
   Genes: CYP3A4

958. (reversible) (No16) (HMR_0993_REVNo16)
   2.2694e-06 prot_P24462 [extracellular] + pmet_HMR_0993_REV [cytosol] => 11h-14,15-EETA [cytosol]
   Genes: CYP3A7

959. (reversible) (No17) (HMR_0993_REVNo17)
   6.5669e-06 prot_P33261 [extracellular] + pmet_HMR_0993_REV [cytosol] => 11h-14,15-EETA [cytosol]
   Genes: CYP2C19

960. (reversible) (No18) (HMR_0993_REVNo18)
   2.2694e-06 prot_Q96SQ9 [extracellular] + pmet_HMR_0993_REV [cytosol] => 11h-14,15-EETA [cytosol]
   Genes: CYP2S1

961. (reversible) (No19) (HMR_0993_REVNo19)
   6.5669e-06 prot_Q9HBI6 [extracellular] + pmet_HMR_0993_REV [cytosol] => 11h-14,15-EETA [cytosol]
   Genes: CYP4F11

962. (reversible) (No20) (HMR_0993_REVNo20)
   2.2694e-06 prot_Q86W10 [extracellular] + pmet_HMR_0993_REV [cytosol] => 11h-14,15-EETA [cytosol]
   Genes: CYP4Z1

963. (reversible) (No21) (HMR_0993_REVNo21)
   2.2694e-06 prot_Q9HCS2 [extracellular] + pmet_HMR_0993_REV [cytosol] => 11h-14,15-EETA [cytosol]
   Genes: CYP4F12

964. (reversible) (No22) (HMR_0993_REVNo22)
   2.2694e-06 prot_Q8N118 [extracellular] + pmet_HMR_0993_REV [cytosol] => 11h-14,15-EETA [cytosol]
   Genes: CYP4X1

965. (reversible) (No23) (HMR_0993_REVNo23)
   2.2694e-06 prot_P98187 [extracellular] + pmet_HMR_0993_REV [cytosol] => 11h-14,15-EETA [cytosol]
   Genes: CYP4F8

966. (reversible) (No24) (HMR_0993_REVNo24)
   6.5669e-06 prot_P20813 [extracellular] + pmet_HMR_0993_REV [cytosol] => 11h-14,15-EETA [cytosol]
   Genes: CYP2B6

967. (reversible) (No25) (HMR_0993_REVNo25)
   2.2694e-06 prot_P24903 [extracellular] + pmet_HMR_0993_REV [cytosol] => 11h-14,15-EETA [cytosol]
   Genes: CYP2F1

968. (reversible) (No26) (HMR_0993_REVNo26)
   2.2694e-06 prot_Q16696 [extracellular] + pmet_HMR_0993_REV [cytosol] => 11h-14,15-EETA [cytosol]
   Genes: CYP2A13

969. (reversible) (No27) (HMR_0993_REVNo27)
   2.2694e-06 prot_P20853 [extracellular] + pmet_HMR_0993_REV [cytosol] => 11h-14,15-EETA [cytosol]
   Genes: CYP2A7

970. (reversible) (No28) (HMR_0993_REVNo28)
   6.5669e-06 prot_P11509 [extracellular] + pmet_HMR_0993_REV [cytosol] => 11h-14,15-EETA [cytosol]
   Genes: CYP2A6

971. (reversible) (No2) (HMR_0991_REVNo2)
   2.2694e-06 prot_P10635 [extracellular] + pmet_HMR_0991_REV [cytosol] => 15(S)-HPETE [cytosol]
   Genes: CYP2D6

972. (reversible) (No3) (HMR_0991_REVNo3)
   2.2694e-06 prot_P20815 [extracellular] + pmet_HMR_0991_REV [cytosol] => 15(S)-HPETE [cytosol]
   Genes: CYP3A5

973. (reversible) (No4) (HMR_0991_REVNo4)
   2.2694e-06 prot_P33260 [extracellular] + pmet_HMR_0991_REV [cytosol] => 15(S)-HPETE [cytosol]
   Genes: CYP2C18

974. (reversible) (No5) (HMR_0991_REVNo5)
   6.5669e-06 prot_P05181 [extracellular] + pmet_HMR_0991_REV [cytosol] => 15(S)-HPETE [cytosol]
   Genes: CYP2E1

975. (reversible) (No6) (HMR_0991_REVNo6)
   2.2694e-06 prot_P51589 [extracellular] + pmet_HMR_0991_REV [cytosol] => 15(S)-HPETE [cytosol]
   Genes: CYP2J2

976. (reversible) (No7) (HMR_0991_REVNo7)
   5.3163e-06 prot_P11511 [extracellular] + pmet_HMR_0991_REV [cytosol] => 15(S)-HPETE [cytosol]
   Genes: CYP19A1

977. (reversible) (No8) (HMR_0991_REVNo8)
   2.2694e-06 prot_Q16678 [extracellular] + pmet_HMR_0991_REV [cytosol] => 15(S)-HPETE [cytosol]
   Genes: CYP1B1

978. (reversible) (No9) (HMR_0991_REVNo9)
   6.5669e-06 prot_P11712 [extracellular] + pmet_HMR_0991_REV [cytosol] => 15(S)-HPETE [cytosol]
   Genes: CYP2C9

979. (reversible) (No10) (HMR_0991_REVNo10)
   2.2694e-06 prot_P10632 [extracellular] + pmet_HMR_0991_REV [cytosol] => 15(S)-HPETE [cytosol]
   Genes: CYP2C8

980. (reversible) (No11) (HMR_0991_REVNo11)
   2.2694e-06 prot_P04798 [extracellular] + pmet_HMR_0991_REV [cytosol] => 15(S)-HPETE [cytosol]
   Genes: CYP1A1

981. (reversible) (No12) (HMR_0991_REVNo12)
   2.2694e-06 prot_P05177 [extracellular] + pmet_HMR_0991_REV [cytosol] => 15(S)-HPETE [cytosol]
   Genes: CYP1A2

982. (reversible) (No13) (HMR_0991_REVNo13)
   2.2694e-06 prot_P13584 [extracellular] + pmet_HMR_0991_REV [cytosol] => 15(S)-HPETE [cytosol]
   Genes: CYP4B1

983. (reversible) (No14) (HMR_0991_REVNo14)
   2.2694e-06 prot_Q7Z449 [extracellular] + pmet_HMR_0991_REV [cytosol] => 15(S)-HPETE [cytosol]
   Genes: CYP2U1

984. (reversible) (No15) (HMR_0991_REVNo15)
   6.5669e-06 prot_P08684 [extracellular] + pmet_HMR_0991_REV [cytosol] => 15(S)-HPETE [cytosol]
   Genes: CYP3A4

985. (reversible) (No16) (HMR_0991_REVNo16)
   2.2694e-06 prot_P24462 [extracellular] + pmet_HMR_0991_REV [cytosol] => 15(S)-HPETE [cytosol]
   Genes: CYP3A7

986. (reversible) (No17) (HMR_0991_REVNo17)
   6.5669e-06 prot_P33261 [extracellular] + pmet_HMR_0991_REV [cytosol] => 15(S)-HPETE [cytosol]
   Genes: CYP2C19

987. (reversible) (No18) (HMR_0991_REVNo18)
   2.2694e-06 prot_Q96SQ9 [extracellular] + pmet_HMR_0991_REV [cytosol] => 15(S)-HPETE [cytosol]
   Genes: CYP2S1

988. (reversible) (No19) (HMR_0991_REVNo19)
   6.5669e-06 prot_Q9HBI6 [extracellular] + pmet_HMR_0991_REV [cytosol] => 15(S)-HPETE [cytosol]
   Genes: CYP4F11

989. (reversible) (No20) (HMR_0991_REVNo20)
   2.2694e-06 prot_Q86W10 [extracellular] + pmet_HMR_0991_REV [cytosol] => 15(S)-HPETE [cytosol]
   Genes: CYP4Z1

990. (reversible) (No21) (HMR_0991_REVNo21)
   2.2694e-06 prot_Q9HCS2 [extracellular] + pmet_HMR_0991_REV [cytosol] => 15(S)-HPETE [cytosol]
   Genes: CYP4F12

991. (reversible) (No22) (HMR_0991_REVNo22)
   2.2694e-06 prot_Q8N118 [extracellular] + pmet_HMR_0991_REV [cytosol] => 15(S)-HPETE [cytosol]
   Genes: CYP4X1

992. (reversible) (No23) (HMR_0991_REVNo23)
   2.2694e-06 prot_P98187 [extracellular] + pmet_HMR_0991_REV [cytosol] => 15(S)-HPETE [cytosol]
   Genes: CYP4F8

993. (reversible) (No24) (HMR_0991_REVNo24)
   6.5669e-06 prot_P20813 [extracellular] + pmet_HMR_0991_REV [cytosol] => 15(S)-HPETE [cytosol]
   Genes: CYP2B6

994. (reversible) (No25) (HMR_0991_REVNo25)
   2.2694e-06 prot_P24903 [extracellular] + pmet_HMR_0991_REV [cytosol] => 15(S)-HPETE [cytosol]
   Genes: CYP2F1

995. (reversible) (No26) (HMR_0991_REVNo26)
   2.2694e-06 prot_Q16696 [extracellular] + pmet_HMR_0991_REV [cytosol] => 15(S)-HPETE [cytosol]
   Genes: CYP2A13

996. (reversible) (No27) (HMR_0991_REVNo27)
   2.2694e-06 prot_P20853 [extracellular] + pmet_HMR_0991_REV [cytosol] => 15(S)-HPETE [cytosol]
   Genes: CYP2A7

997. (reversible) (No28) (HMR_0991_REVNo28)
   6.5669e-06 prot_P11509 [extracellular] + pmet_HMR_0991_REV [cytosol] => 15(S)-HPETE [cytosol]
   Genes: CYP2A6

998. (reversible) (arm) (arm_HMR_0992_REV)
   15H-11,12-EETA + H2O => pmet_HMR_0992_REV  (cytosol)
   Genes: CYP3A43 or CYP2D6 or CYP3A5 or CYP2C18 or CYP2E1 or CYP2J2 or CYP19A1 or CYP1B1 or CYP2C9 or CYP2C8 or CYP1A1 or CYP1A2 or CYP4B1 or CYP2U1 or CYP3A4 or CYP3A7 or CYP2C19 or CYP2S1 or CYP4F11 or CYP4Z1 or CYP4F12 or CYP4X1 or CYP4F8 or CYP2B6 or CYP2F1 or CYP2A13 or CYP2A7 or CYP2A6

999. (reversible) (No1) (HMR_0992_REVNo1)
   2.2694e-06 prot_Q9HB55 [extracellular] + pmet_HMR_0992_REV [cytosol] => 11,12,15-THETA [cytosol]
   Genes: CYP3A43

1000. (arm) (arm_HMR_0992)
   11,12,15-THETA => pmet_HMR_0992  (cytosol)
   Genes: CYP3A43 or CYP2D6 or CYP3A5 or CYP2C18 or CYP2E1 or CYP2J2 or CYP19A1 or CYP1B1 or CYP2C9 or CYP2C8 or CYP1A1 or CYP1A2 or CYP4B1 or CYP2U1 or CYP3A4 or CYP3A7 or CYP2C19 or CYP2S1 or CYP4F11 or CYP4Z1 or CYP4F12 or CYP4X1 or CYP4F8 or CYP2B6 or CYP2F1 or CYP2A13 or CYP2A7 or CYP2A6

1001. (No1) (HMR_0992No1)
   2.2694e-06 prot_Q9HB55 [extracellular] + pmet_HMR_0992 [cytosol] => 15H-11,12-EETA [cytosol] + H2O [cytosol]
   Genes: CYP3A43

1002. (No2) (HMR_0992No2)
   2.2694e-06 prot_P10635 [extracellular] + pmet_HMR_0992 [cytosol] => 15H-11,12-EETA [cytosol] + H2O [cytosol]
   Genes: CYP2D6

1003. (No3) (HMR_0992No3)
   2.2694e-06 prot_P20815 [extracellular] + pmet_HMR_0992 [cytosol] => 15H-11,12-EETA [cytosol] + H2O [cytosol]
   Genes: CYP3A5

1004. (No4) (HMR_0992No4)
   2.2694e-06 prot_P33260 [extracellular] + pmet_HMR_0992 [cytosol] => 15H-11,12-EETA [cytosol] + H2O [cytosol]
   Genes: CYP2C18

1005. (No5) (HMR_0992No5)
   6.5669e-06 prot_P05181 [extracellular] + pmet_HMR_0992 [cytosol] => 15H-11,12-EETA [cytosol] + H2O [cytosol]
   Genes: CYP2E1

1006. (No6) (HMR_0992No6)
   2.2694e-06 prot_P51589 [extracellular] + pmet_HMR_0992 [cytosol] => 15H-11,12-EETA [cytosol] + H2O [cytosol]
   Genes: CYP2J2

1007. (No7) (HMR_0992No7)
   5.3163e-06 prot_P11511 [extracellular] + pmet_HMR_0992 [cytosol] => 15H-11,12-EETA [cytosol] + H2O [cytosol]
   Genes: CYP19A1

1008. (No8) (HMR_0992No8)
   2.2694e-06 prot_Q16678 [extracellular] + pmet_HMR_0992 [cytosol] => 15H-11,12-EETA [cytosol] + H2O [cytosol]
   Genes: CYP1B1

1009. (No9) (HMR_0992No9)
   6.5669e-06 prot_P11712 [extracellular] + pmet_HMR_0992 [cytosol] => 15H-11,12-EETA [cytosol] + H2O [cytosol]
   Genes: CYP2C9

1010. (No10) (HMR_0992No10)
   2.2694e-06 prot_P10632 [extracellular] + pmet_HMR_0992 [cytosol] => 15H-11,12-EETA [cytosol] + H2O [cytosol]
   Genes: CYP2C8

1011. (No11) (HMR_0992No11)
   2.2694e-06 prot_P04798 [extracellular] + pmet_HMR_0992 [cytosol] => 15H-11,12-EETA [cytosol] + H2O [cytosol]
   Genes: CYP1A1

1012. (No12) (HMR_0992No12)
   2.2694e-06 prot_P05177 [extracellular] + pmet_HMR_0992 [cytosol] => 15H-11,12-EETA [cytosol] + H2O [cytosol]
   Genes: CYP1A2

1013. (No13) (HMR_0992No13)
   2.2694e-06 prot_P13584 [extracellular] + pmet_HMR_0992 [cytosol] => 15H-11,12-EETA [cytosol] + H2O [cytosol]
   Genes: CYP4B1

1014. (No14) (HMR_0992No14)
   2.2694e-06 prot_Q7Z449 [extracellular] + pmet_HMR_0992 [cytosol] => 15H-11,12-EETA [cytosol] + H2O [cytosol]
   Genes: CYP2U1

1015. (No15) (HMR_0992No15)
   6.5669e-06 prot_P08684 [extracellular] + pmet_HMR_0992 [cytosol] => 15H-11,12-EETA [cytosol] + H2O [cytosol]
   Genes: CYP3A4

1016. (No16) (HMR_0992No16)
   2.2694e-06 prot_P24462 [extracellular] + pmet_HMR_0992 [cytosol] => 15H-11,12-EETA [cytosol] + H2O [cytosol]
   Genes: CYP3A7

1017. (No17) (HMR_0992No17)
   6.5669e-06 prot_P33261 [extracellular] + pmet_HMR_0992 [cytosol] => 15H-11,12-EETA [cytosol] + H2O [cytosol]
   Genes: CYP2C19

1018. (No18) (HMR_0992No18)
   2.2694e-06 prot_Q96SQ9 [extracellular] + pmet_HMR_0992 [cytosol] => 15H-11,12-EETA [cytosol] + H2O [cytosol]
   Genes: CYP2S1

1019. (No19) (HMR_0992No19)
   6.5669e-06 prot_Q9HBI6 [extracellular] + pmet_HMR_0992 [cytosol] => 15H-11,12-EETA [cytosol] + H2O [cytosol]
   Genes: CYP4F11

1020. (No20) (HMR_0992No20)
   2.2694e-06 prot_Q86W10 [extracellular] + pmet_HMR_0992 [cytosol] => 15H-11,12-EETA [cytosol] + H2O [cytosol]
   Genes: CYP4Z1

1021. (No21) (HMR_0992No21)
   2.2694e-06 prot_Q9HCS2 [extracellular] + pmet_HMR_0992 [cytosol] => 15H-11,12-EETA [cytosol] + H2O [cytosol]
   Genes: CYP4F12

1022. (No22) (HMR_0992No22)
   2.2694e-06 prot_Q8N118 [extracellular] + pmet_HMR_0992 [cytosol] => 15H-11,12-EETA [cytosol] + H2O [cytosol]
   Genes: CYP4X1

1023. (No23) (HMR_0992No23)
   2.2694e-06 prot_P98187 [extracellular] + pmet_HMR_0992 [cytosol] => 15H-11,12-EETA [cytosol] + H2O [cytosol]
   Genes: CYP4F8

1024. (No24) (HMR_0992No24)
   6.5669e-06 prot_P20813 [extracellular] + pmet_HMR_0992 [cytosol] => 15H-11,12-EETA [cytosol] + H2O [cytosol]
   Genes: CYP2B6

1025. (No25) (HMR_0992No25)
   2.2694e-06 prot_P24903 [extracellular] + pmet_HMR_0992 [cytosol] => 15H-11,12-EETA [cytosol] + H2O [cytosol]
   Genes: CYP2F1

1026. (No26) (HMR_0992No26)
   2.2694e-06 prot_Q16696 [extracellular] + pmet_HMR_0992 [cytosol] => 15H-11,12-EETA [cytosol] + H2O [cytosol]
   Genes: CYP2A13

1027. (No27) (HMR_0992No27)
   2.2694e-06 prot_P20853 [extracellular] + pmet_HMR_0992 [cytosol] => 15H-11,12-EETA [cytosol] + H2O [cytosol]
   Genes: CYP2A7

1028. (No28) (HMR_0992No28)
   6.5669e-06 prot_P11509 [extracellular] + pmet_HMR_0992 [cytosol] => 15H-11,12-EETA [cytosol] + H2O [cytosol]
   Genes: CYP2A6

1029. (reversible) (No2) (HMR_0992_REVNo2)
   2.2694e-06 prot_P10635 [extracellular] + pmet_HMR_0992_REV [cytosol] => 11,12,15-THETA [cytosol]
   Genes: CYP2D6

1030. (reversible) (No3) (HMR_0992_REVNo3)
   2.2694e-06 prot_P20815 [extracellular] + pmet_HMR_0992_REV [cytosol] => 11,12,15-THETA [cytosol]
   Genes: CYP3A5

1031. (reversible) (No4) (HMR_0992_REVNo4)
   2.2694e-06 prot_P33260 [extracellular] + pmet_HMR_0992_REV [cytosol] => 11,12,15-THETA [cytosol]
   Genes: CYP2C18

1032. (reversible) (No5) (HMR_0992_REVNo5)
   6.5669e-06 prot_P05181 [extracellular] + pmet_HMR_0992_REV [cytosol] => 11,12,15-THETA [cytosol]
   Genes: CYP2E1

1033. (reversible) (No6) (HMR_0992_REVNo6)
   2.2694e-06 prot_P51589 [extracellular] + pmet_HMR_0992_REV [cytosol] => 11,12,15-THETA [cytosol]
   Genes: CYP2J2

1034. (reversible) (No7) (HMR_0992_REVNo7)
   5.3163e-06 prot_P11511 [extracellular] + pmet_HMR_0992_REV [cytosol] => 11,12,15-THETA [cytosol]
   Genes: CYP19A1

1035. (reversible) (No8) (HMR_0992_REVNo8)
   2.2694e-06 prot_Q16678 [extracellular] + pmet_HMR_0992_REV [cytosol] => 11,12,15-THETA [cytosol]
   Genes: CYP1B1

1036. (reversible) (No9) (HMR_0992_REVNo9)
   6.5669e-06 prot_P11712 [extracellular] + pmet_HMR_0992_REV [cytosol] => 11,12,15-THETA [cytosol]
   Genes: CYP2C9

1037. (reversible) (No10) (HMR_0992_REVNo10)
   2.2694e-06 prot_P10632 [extracellular] + pmet_HMR_0992_REV [cytosol] => 11,12,15-THETA [cytosol]
   Genes: CYP2C8

1038. (reversible) (No11) (HMR_0992_REVNo11)
   2.2694e-06 prot_P04798 [extracellular] + pmet_HMR_0992_REV [cytosol] => 11,12,15-THETA [cytosol]
   Genes: CYP1A1

1039. (reversible) (No12) (HMR_0992_REVNo12)
   2.2694e-06 prot_P05177 [extracellular] + pmet_HMR_0992_REV [cytosol] => 11,12,15-THETA [cytosol]
   Genes: CYP1A2

1040. (reversible) (No13) (HMR_0992_REVNo13)
   2.2694e-06 prot_P13584 [extracellular] + pmet_HMR_0992_REV [cytosol] => 11,12,15-THETA [cytosol]
   Genes: CYP4B1

1041. (reversible) (No14) (HMR_0992_REVNo14)
   2.2694e-06 prot_Q7Z449 [extracellular] + pmet_HMR_0992_REV [cytosol] => 11,12,15-THETA [cytosol]
   Genes: CYP2U1

1042. (reversible) (No15) (HMR_0992_REVNo15)
   6.5669e-06 prot_P08684 [extracellular] + pmet_HMR_0992_REV [cytosol] => 11,12,15-THETA [cytosol]
   Genes: CYP3A4

1043. (reversible) (No16) (HMR_0992_REVNo16)
   2.2694e-06 prot_P24462 [extracellular] + pmet_HMR_0992_REV [cytosol] => 11,12,15-THETA [cytosol]
   Genes: CYP3A7

1044. (reversible) (No17) (HMR_0992_REVNo17)
   6.5669e-06 prot_P33261 [extracellular] + pmet_HMR_0992_REV [cytosol] => 11,12,15-THETA [cytosol]
   Genes: CYP2C19

1045. (reversible) (No18) (HMR_0992_REVNo18)
   2.2694e-06 prot_Q96SQ9 [extracellular] + pmet_HMR_0992_REV [cytosol] => 11,12,15-THETA [cytosol]
   Genes: CYP2S1

1046. (reversible) (No19) (HMR_0992_REVNo19)
   6.5669e-06 prot_Q9HBI6 [extracellular] + pmet_HMR_0992_REV [cytosol] => 11,12,15-THETA [cytosol]
   Genes: CYP4F11

1047. (reversible) (No20) (HMR_0992_REVNo20)
   2.2694e-06 prot_Q86W10 [extracellular] + pmet_HMR_0992_REV [cytosol] => 11,12,15-THETA [cytosol]
   Genes: CYP4Z1

1048. (reversible) (No21) (HMR_0992_REVNo21)
   2.2694e-06 prot_Q9HCS2 [extracellular] + pmet_HMR_0992_REV [cytosol] => 11,12,15-THETA [cytosol]
   Genes: CYP4F12

1049. (reversible) (No22) (HMR_0992_REVNo22)
   2.2694e-06 prot_Q8N118 [extracellular] + pmet_HMR_0992_REV [cytosol] => 11,12,15-THETA [cytosol]
   Genes: CYP4X1

1050. (reversible) (No23) (HMR_0992_REVNo23)
   2.2694e-06 prot_P98187 [extracellular] + pmet_HMR_0992_REV [cytosol] => 11,12,15-THETA [cytosol]
   Genes: CYP4F8

1051. (reversible) (No24) (HMR_0992_REVNo24)
   6.5669e-06 prot_P20813 [extracellular] + pmet_HMR_0992_REV [cytosol] => 11,12,15-THETA [cytosol]
   Genes: CYP2B6

1052. (reversible) (No25) (HMR_0992_REVNo25)
   2.2694e-06 prot_P24903 [extracellular] + pmet_HMR_0992_REV [cytosol] => 11,12,15-THETA [cytosol]
   Genes: CYP2F1

1053. (reversible) (No26) (HMR_0992_REVNo26)
   2.2694e-06 prot_Q16696 [extracellular] + pmet_HMR_0992_REV [cytosol] => 11,12,15-THETA [cytosol]
   Genes: CYP2A13

1054. (reversible) (No27) (HMR_0992_REVNo27)
   2.2694e-06 prot_P20853 [extracellular] + pmet_HMR_0992_REV [cytosol] => 11,12,15-THETA [cytosol]
   Genes: CYP2A7

1055. (reversible) (No28) (HMR_0992_REVNo28)
   6.5669e-06 prot_P11509 [extracellular] + pmet_HMR_0992_REV [cytosol] => 11,12,15-THETA [cytosol]
   Genes: CYP2A6

1056. (No2) (HMR_0991No2)
   2.2694e-06 prot_P10635 [extracellular] + pmet_HMR_0991 [cytosol] => 15H-11,12-EETA [cytosol]
   Genes: CYP2D6

1057. (No3) (HMR_0991No3)
   2.2694e-06 prot_P20815 [extracellular] + pmet_HMR_0991 [cytosol] => 15H-11,12-EETA [cytosol]
   Genes: CYP3A5

1058. (No4) (HMR_0991No4)
   2.2694e-06 prot_P33260 [extracellular] + pmet_HMR_0991 [cytosol] => 15H-11,12-EETA [cytosol]
   Genes: CYP2C18

1059. (No5) (HMR_0991No5)
   6.5669e-06 prot_P05181 [extracellular] + pmet_HMR_0991 [cytosol] => 15H-11,12-EETA [cytosol]
   Genes: CYP2E1

1060. (No6) (HMR_0991No6)
   2.2694e-06 prot_P51589 [extracellular] + pmet_HMR_0991 [cytosol] => 15H-11,12-EETA [cytosol]
   Genes: CYP2J2

1061. (No7) (HMR_0991No7)
   5.3163e-06 prot_P11511 [extracellular] + pmet_HMR_0991 [cytosol] => 15H-11,12-EETA [cytosol]
   Genes: CYP19A1

1062. (No8) (HMR_0991No8)
   2.2694e-06 prot_Q16678 [extracellular] + pmet_HMR_0991 [cytosol] => 15H-11,12-EETA [cytosol]
   Genes: CYP1B1

1063. (No9) (HMR_0991No9)
   6.5669e-06 prot_P11712 [extracellular] + pmet_HMR_0991 [cytosol] => 15H-11,12-EETA [cytosol]
   Genes: CYP2C9

1064. (No10) (HMR_0991No10)
   2.2694e-06 prot_P10632 [extracellular] + pmet_HMR_0991 [cytosol] => 15H-11,12-EETA [cytosol]
   Genes: CYP2C8

1065. (No11) (HMR_0991No11)
   2.2694e-06 prot_P04798 [extracellular] + pmet_HMR_0991 [cytosol] => 15H-11,12-EETA [cytosol]
   Genes: CYP1A1

1066. (No12) (HMR_0991No12)
   2.2694e-06 prot_P05177 [extracellular] + pmet_HMR_0991 [cytosol] => 15H-11,12-EETA [cytosol]
   Genes: CYP1A2

1067. (No13) (HMR_0991No13)
   2.2694e-06 prot_P13584 [extracellular] + pmet_HMR_0991 [cytosol] => 15H-11,12-EETA [cytosol]
   Genes: CYP4B1

1068. (No14) (HMR_0991No14)
   2.2694e-06 prot_Q7Z449 [extracellular] + pmet_HMR_0991 [cytosol] => 15H-11,12-EETA [cytosol]
   Genes: CYP2U1

1069. (No15) (HMR_0991No15)
   6.5669e-06 prot_P08684 [extracellular] + pmet_HMR_0991 [cytosol] => 15H-11,12-EETA [cytosol]
   Genes: CYP3A4

1070. (No16) (HMR_0991No16)
   2.2694e-06 prot_P24462 [extracellular] + pmet_HMR_0991 [cytosol] => 15H-11,12-EETA [cytosol]
   Genes: CYP3A7

1071. (No17) (HMR_0991No17)
   6.5669e-06 prot_P33261 [extracellular] + pmet_HMR_0991 [cytosol] => 15H-11,12-EETA [cytosol]
   Genes: CYP2C19

1072. (No18) (HMR_0991No18)
   2.2694e-06 prot_Q96SQ9 [extracellular] + pmet_HMR_0991 [cytosol] => 15H-11,12-EETA [cytosol]
   Genes: CYP2S1

1073. (No19) (HMR_0991No19)
   6.5669e-06 prot_Q9HBI6 [extracellular] + pmet_HMR_0991 [cytosol] => 15H-11,12-EETA [cytosol]
   Genes: CYP4F11

1074. (No20) (HMR_0991No20)
   2.2694e-06 prot_Q86W10 [extracellular] + pmet_HMR_0991 [cytosol] => 15H-11,12-EETA [cytosol]
   Genes: CYP4Z1

1075. (No21) (HMR_0991No21)
   2.2694e-06 prot_Q9HCS2 [extracellular] + pmet_HMR_0991 [cytosol] => 15H-11,12-EETA [cytosol]
   Genes: CYP4F12

1076. (No22) (HMR_0991No22)
   2.2694e-06 prot_Q8N118 [extracellular] + pmet_HMR_0991 [cytosol] => 15H-11,12-EETA [cytosol]
   Genes: CYP4X1

1077. (No23) (HMR_0991No23)
   2.2694e-06 prot_P98187 [extracellular] + pmet_HMR_0991 [cytosol] => 15H-11,12-EETA [cytosol]
   Genes: CYP4F8

1078. (No24) (HMR_0991No24)
   6.5669e-06 prot_P20813 [extracellular] + pmet_HMR_0991 [cytosol] => 15H-11,12-EETA [cytosol]
   Genes: CYP2B6

1079. (No25) (HMR_0991No25)
   2.2694e-06 prot_P24903 [extracellular] + pmet_HMR_0991 [cytosol] => 15H-11,12-EETA [cytosol]
   Genes: CYP2F1

1080. (No26) (HMR_0991No26)
   2.2694e-06 prot_Q16696 [extracellular] + pmet_HMR_0991 [cytosol] => 15H-11,12-EETA [cytosol]
   Genes: CYP2A13

1081. (No27) (HMR_0991No27)
   2.2694e-06 prot_P20853 [extracellular] + pmet_HMR_0991 [cytosol] => 15H-11,12-EETA [cytosol]
   Genes: CYP2A7

1082. (No28) (HMR_0991No28)
   6.5669e-06 prot_P11509 [extracellular] + pmet_HMR_0991 [cytosol] => 15H-11,12-EETA [cytosol]
   Genes: CYP2A6

1083. (No1) (HMR_1037No1)
   12(S)-HPETE [cytosol] + 2 GSH [cytosol] + 6.0386e-06 prot_P18054 [extracellular] => 12(S)-HETE [cytosol] + GSSG [cytosol] + H2O [cytosol]
   Genes: ALOX12

1084. HMR_1040
   12(S)-HETE + NADP+ => 12-oxoETE + H+ + NADPH  (cytosol)

1085. (arm) (arm_HMR_1071)
   12(S)-HETE + H+ + NADPH + O2 => pmet_HMR_1071  (cytosol)
   Genes: CYP4F11 or CYP4F22 or CYP4F2 or CYP4F8 or CYP4F3

1086. (No1) (HMR_1071No1)
   0.0006065 prot_Q9HBI6 [extracellular] + pmet_HMR_1071 [cytosol] => 12,20-diHETE [cytosol] + H2O [cytosol] + NADP+ [cytosol]
   Genes: CYP4F11

1087. (No2) (HMR_1071No2)
   0.00010808 prot_Q6NT55 [extracellular] + pmet_HMR_1071 [cytosol] => 12,20-diHETE [cytosol] + H2O [cytosol] + NADP+ [cytosol]
   Genes: CYP4F22

1088. (No3) (HMR_1071No3)
   0.0006065 prot_P78329 [extracellular] + pmet_HMR_1071 [cytosol] => 12,20-diHETE [cytosol] + H2O [cytosol] + NADP+ [cytosol]
   Genes: CYP4F2

1089. (No4) (HMR_1071No4)
   2.1786e-05 prot_P98187 [extracellular] + pmet_HMR_1071 [cytosol] => 12,20-diHETE [cytosol] + H2O [cytosol] + NADP+ [cytosol]
   Genes: CYP4F8

1090. (No5) (HMR_1071No5)
   9.1075e-06 prot_Q08477 [extracellular] + pmet_HMR_1071 [cytosol] => 12,20-diHETE [cytosol] + H2O [cytosol] + NADP+ [cytosol]
   Genes: CYP4F3

1091. (No1) (HMR_1073No1)
   12(S)-HETE [cytosol] + 2 H+ [cytosol] + O2 [cytosol] + 2.1204e-05 prot_P18054 [extracellular] => 11,12-dihydroxy-(5E,7E,9E,14Z)-eicosatetraenoate [cytosol] + H2O [cytosol]
   Genes: ALOX12

1092. (arm) (arm_HMR_1074)
   12(S)-HETE + H+ + NADH => pmet_HMR_1074  (cytosol)
   Genes: PTGR1 or HSD17B12 or TECRL

1093. (No1) (HMR_1074No1)
   pmet_HMR_1074 [cytosol] + 3.7037e-06 prot_Q14914 [extracellular] => 12-hetre [cytosol] + NAD+ [cytosol]
   Genes: PTGR1

1094. (reversible) (arm) (arm_HMR_1074_REV)
   12-hetre + NAD+ => pmet_HMR_1074_REV  (cytosol)
   Genes: PTGR1 or HSD17B12 or TECRL

1095. (reversible) (No1) (HMR_1074_REVNo1)
   0.00057249 prot_Q14914 [extracellular] + pmet_HMR_1074_REV [cytosol] => 12(S)-HETE [cytosol] + H+ [cytosol] + NADH [cytosol]
   Genes: PTGR1

1096. (No1) (HMR_1075No1)
   12(S)-HETE [cytosol] + 2 H+ [cytosol] + O2 [cytosol] + 0.034722 prot_P09917 [extracellular] => H2O [cytosol] + leukotriene B4 [cytosol]
   Genes: ALOX5

1097. (reversible) (No2) (HMR_1074_REVNo2)
   4.7893e-05 prot_Q53GQ0 [extracellular] + pmet_HMR_1074_REV [cytosol] => 12(S)-HETE [cytosol] + H+ [cytosol] + NADH [cytosol]
   Genes: HSD17B12

1098. (reversible) (No3) (HMR_1074_REVNo3)
   7.8006e-07 prot_Q5HYJ1 [extracellular] + pmet_HMR_1074_REV [cytosol] => 12(S)-HETE [cytosol] + H+ [cytosol] + NADH [cytosol]
   Genes: TECRL

1099. (No2) (HMR_1074No2)
   4.7893e-05 prot_Q53GQ0 [extracellular] + pmet_HMR_1074 [cytosol] => 12-hetre [cytosol] + NAD+ [cytosol]
   Genes: HSD17B12

1100. (No3) (HMR_1074No3)
   4.9603e-05 prot_Q5HYJ1 [extracellular] + pmet_HMR_1074 [cytosol] => 12-hetre [cytosol] + NAD+ [cytosol]
   Genes: TECRL

1101. (arm) (arm_HMR_1050)
   GSH + hepoxilin A3 => pmet_HMR_1050  (cytosol)
   Genes: MGST1 or GSTO2 or GSTP1 or MGST2 or GSTT2 or GSTZ1 or GSTT2B or GSTM1 or GSTM5 or GSTM3 or MGST3 or PTGES or GSTO1 or HPGDS or GSTM4 or GSTA4 or GSTA3 or GSTA5 or GSTK1 or GSTM2 or GSTA1 or GSTA2

1102. (No1) (HMR_1050No1)
   2.0276e-07 prot_P10620 [extracellular] + pmet_HMR_1050 [cytosol] => hepoxilin A3-c [cytosol]
   Genes: MGST1

1103. (reversible) (arm) (arm_HMR_1050_REV)
   hepoxilin A3-c => pmet_HMR_1050_REV  (cytosol)
   Genes: MGST1 or GSTO2 or GSTP1 or MGST2 or GSTT2 or GSTZ1 or GSTT2B or GSTM1 or GSTM5 or GSTM3 or MGST3 or PTGES or GSTO1 or HPGDS or GSTM4 or GSTA4 or GSTA3 or GSTA5 or GSTK1 or GSTM2 or GSTA1 or GSTA2

1104. (reversible) (No1) (HMR_1050_REVNo1)
   2.8935e-08 prot_P10620 [extracellular] + pmet_HMR_1050_REV [cytosol] => GSH [cytosol] + hepoxilin A3 [cytosol]
   Genes: MGST1

1105. (No1) (HMR_1063No1)
   8(S)-HPETE [cytosol] + 2 GSH [cytosol] + 6.0386e-06 prot_P18054 [extracellular] => 8(S)-HETE [cytosol] + GSSG [cytosol] + H2O [cytosol]
   Genes: ALOX12

1106. (arm) (arm_HMR_1055)
   H2O + hepoxilin A3 => pmet_HMR_1055  (cytosol)
   Genes: EPHX2 or EPHX1

1107. (No1) (HMR_1055No1)
   5.5556e-05 prot_P34913 [extracellular] + pmet_HMR_1055 [cytosol] => trioxilin A3 [cytosol]
   Genes: EPHX2

1108. (reversible) (arm) (arm_HMR_1055_REV)
   trioxilin A3 => pmet_HMR_1055_REV  (cytosol)
   Genes: EPHX2 or EPHX1

1109. (reversible) (No1) (HMR_1055_REVNo1)
   5.5556e-05 prot_P34913 [extracellular] + pmet_HMR_1055_REV [cytosol] => H2O [cytosol] + hepoxilin A3 [cytosol]
   Genes: EPHX2

1110. (arm) (arm_HMR_1059)
   H+ + hepoxilin A3 + NADPH + O2 => pmet_HMR_1059  (cytosol)
   Genes: CYP4F11 or CYP4F22 or CYP4F2 or CYP4F8 or CYP4F3

1111. (No1) (HMR_1059No1)
   0.0006065 prot_Q9HBI6 [extracellular] + pmet_HMR_1059 [cytosol] => 20-OH-hepoxilin A3 [cytosol] + H2O [cytosol] + NADP+ [cytosol]
   Genes: CYP4F11

1112. (No2) (HMR_1059No2)
   0.00010808 prot_Q6NT55 [extracellular] + pmet_HMR_1059 [cytosol] => 20-OH-hepoxilin A3 [cytosol] + H2O [cytosol] + NADP+ [cytosol]
   Genes: CYP4F22

1113. (No3) (HMR_1059No3)
   0.0006065 prot_P78329 [extracellular] + pmet_HMR_1059 [cytosol] => 20-OH-hepoxilin A3 [cytosol] + H2O [cytosol] + NADP+ [cytosol]
   Genes: CYP4F2

1114. (No4) (HMR_1059No4)
   2.1786e-05 prot_P98187 [extracellular] + pmet_HMR_1059 [cytosol] => 20-OH-hepoxilin A3 [cytosol] + H2O [cytosol] + NADP+ [cytosol]
   Genes: CYP4F8

1115. (No5) (HMR_1059No5)
   9.1075e-06 prot_Q08477 [extracellular] + pmet_HMR_1059 [cytosol] => 20-OH-hepoxilin A3 [cytosol] + H2O [cytosol] + NADP+ [cytosol]
   Genes: CYP4F3

1116. (reversible) (arm) (arm_HMR_1043_REV)
   hepoxilin A3 => pmet_HMR_1043_REV  (cytosol)
   Genes: GPX7 or PRDX6 or GPX8 or GPX4 or GPX2 or GPX6 or GPX3 or GPX5 or GPX1

1117. (reversible) (No1) (HMR_1043_REVNo1)
   4.1459e-07 prot_Q96SL4 [extracellular] + pmet_HMR_1043_REV [cytosol] => 12(S)-HPETE [cytosol]
   Genes: GPX7

1118. HMR_1041, EC 5.4.4.-
   12(S)-HPETE => hepoxilin B3  (cytosol)

1119. HMR_1042
   H2O + hepoxilin B3 => trioxilin B3  (cytosol)

1120. (reversible) (HMR_1042_REV)
   trioxilin B3 => H2O + hepoxilin B3  (cytosol)

1121. (reversible) (HMR_1041_REV), EC 5.4.4.-
   hepoxilin B3 => 12(S)-HPETE  (cytosol)

1122. (arm) (arm_HMR_1043)
   12(S)-HPETE => pmet_HMR_1043  (cytosol)
   Genes: GPX7 or PRDX6 or GPX8 or GPX4 or GPX2 or GPX6 or GPX3 or GPX5 or GPX1

1123. (No1) (HMR_1043No1)
   4.1459e-07 prot_Q96SL4 [extracellular] + pmet_HMR_1043 [cytosol] => hepoxilin A3 [cytosol]
   Genes: GPX7

1124. (No2) (HMR_1043No2)
   1.3275e-08 prot_P30041 [extracellular] + pmet_HMR_1043 [cytosol] => hepoxilin A3 [cytosol]
   Genes: PRDX6

1125. (No3) (HMR_1043No3)
   4.1459e-07 prot_Q8TED1 [extracellular] + pmet_HMR_1043 [cytosol] => hepoxilin A3 [cytosol]
   Genes: GPX8

1126. (No4) (HMR_1043No4)
   3.0525e-06 prot_P36969 [extracellular] + pmet_HMR_1043 [cytosol] => hepoxilin A3 [cytosol]
   Genes: GPX4

1127. (No5) (HMR_1043No5)
   4.1459e-07 prot_P18283 [extracellular] + pmet_HMR_1043 [cytosol] => hepoxilin A3 [cytosol]
   Genes: GPX2

1128. (No6) (HMR_1043No6)
   4.1459e-07 prot_P59796 [extracellular] + pmet_HMR_1043 [cytosol] => hepoxilin A3 [cytosol]
   Genes: GPX6

1129. (No7) (HMR_1043No7)
   4.1459e-07 prot_P22352 [extracellular] + pmet_HMR_1043 [cytosol] => hepoxilin A3 [cytosol]
   Genes: GPX3

1130. (No8) (HMR_1043No8)
   4.1459e-07 prot_O75715 [extracellular] + pmet_HMR_1043 [cytosol] => hepoxilin A3 [cytosol]
   Genes: GPX5

1131. (No9) (HMR_1043No9)
   4.1459e-07 prot_P07203 [extracellular] + pmet_HMR_1043 [cytosol] => hepoxilin A3 [cytosol]
   Genes: GPX1

1132. (reversible) (No2) (HMR_1043_REVNo2)
   1.3275e-08 prot_P30041 [extracellular] + pmet_HMR_1043_REV [cytosol] => 12(S)-HPETE [cytosol]
   Genes: PRDX6

1133. (reversible) (No3) (HMR_1043_REVNo3)
   4.1459e-07 prot_Q8TED1 [extracellular] + pmet_HMR_1043_REV [cytosol] => 12(S)-HPETE [cytosol]
   Genes: GPX8

1134. (reversible) (No4) (HMR_1043_REVNo4)
   3.0525e-06 prot_P36969 [extracellular] + pmet_HMR_1043_REV [cytosol] => 12(S)-HPETE [cytosol]
   Genes: GPX4

1135. (reversible) (No5) (HMR_1043_REVNo5)
   4.1459e-07 prot_P18283 [extracellular] + pmet_HMR_1043_REV [cytosol] => 12(S)-HPETE [cytosol]
   Genes: GPX2

1136. (reversible) (No6) (HMR_1043_REVNo6)
   4.1459e-07 prot_P59796 [extracellular] + pmet_HMR_1043_REV [cytosol] => 12(S)-HPETE [cytosol]
   Genes: GPX6

1137. (reversible) (No7) (HMR_1043_REVNo7)
   4.1459e-07 prot_P22352 [extracellular] + pmet_HMR_1043_REV [cytosol] => 12(S)-HPETE [cytosol]
   Genes: GPX3

1138. (reversible) (No8) (HMR_1043_REVNo8)
   4.1459e-07 prot_O75715 [extracellular] + pmet_HMR_1043_REV [cytosol] => 12(S)-HPETE [cytosol]
   Genes: GPX5

1139. (reversible) (No9) (HMR_1043_REVNo9)
   4.1459e-07 prot_P07203 [extracellular] + pmet_HMR_1043_REV [cytosol] => 12(S)-HPETE [cytosol]
   Genes: GPX1

1140. (reversible) (No2) (HMR_1055_REVNo2)
   0.00020745 prot_P07099 [extracellular] + pmet_HMR_1055_REV [cytosol] => H2O [cytosol] + hepoxilin A3 [cytosol]
   Genes: EPHX1

1141. (No2) (HMR_1055No2)
   0.00020745 prot_P07099 [extracellular] + pmet_HMR_1055 [cytosol] => trioxilin A3 [cytosol]
   Genes: EPHX1

1142. (reversible) (No2) (HMR_1050_REVNo2)
   2.8935e-08 prot_Q9H4Y5 [extracellular] + pmet_HMR_1050_REV [cytosol] => GSH [cytosol] + hepoxilin A3 [cytosol]
   Genes: GSTO2

1143. (reversible) (No3) (HMR_1050_REVNo3)
   2.8935e-08 prot_P09211 [extracellular] + pmet_HMR_1050_REV [cytosol] => GSH [cytosol] + hepoxilin A3 [cytosol]
   Genes: GSTP1

1144. (reversible) (No4) (HMR_1050_REVNo4)
   2.8935e-08 prot_Q99735 [extracellular] + pmet_HMR_1050_REV [cytosol] => GSH [cytosol] + hepoxilin A3 [cytosol]
   Genes: MGST2

1145. (reversible) (No5) (HMR_1050_REVNo5)
   2.8935e-08 prot_O43708 [extracellular] + pmet_HMR_1050_REV [cytosol] => GSH [cytosol] + hepoxilin A3 [cytosol]
   Genes: GSTZ1

1146. (reversible) (No6) (HMR_1050_REVNo6)
   2.8935e-08 prot_P0CG30 [extracellular] + pmet_HMR_1050_REV [cytosol] => GSH [cytosol] + hepoxilin A3 [cytosol]
   Genes: GSTT2B

1147. (reversible) (No7) (HMR_1050_REVNo7)
   2.8935e-08 prot_P09488 [extracellular] + pmet_HMR_1050_REV [cytosol] => GSH [cytosol] + hepoxilin A3 [cytosol]
   Genes: GSTM1

1148. (reversible) (No8) (HMR_1050_REVNo8)
   2.8935e-08 prot_P46439 [extracellular] + pmet_HMR_1050_REV [cytosol] => GSH [cytosol] + hepoxilin A3 [cytosol]
   Genes: GSTM5

1149. (reversible) (No9) (HMR_1050_REVNo9)
   2.8935e-08 prot_P21266 [extracellular] + pmet_HMR_1050_REV [cytosol] => GSH [cytosol] + hepoxilin A3 [cytosol]
   Genes: GSTM3

1150. (reversible) (No10) (HMR_1050_REVNo10)
   2.8935e-08 prot_O14880 [extracellular] + pmet_HMR_1050_REV [cytosol] => GSH [cytosol] + hepoxilin A3 [cytosol]
   Genes: MGST3

1151. (reversible) (No11) (HMR_1050_REVNo11)
   3.7037e-06 prot_O14684 [extracellular] + pmet_HMR_1050_REV [cytosol] => GSH [cytosol] + hepoxilin A3 [cytosol]
   Genes: PTGES

1152. (reversible) (No12) (HMR_1050_REVNo12)
   2.8935e-08 prot_P78417 [extracellular] + pmet_HMR_1050_REV [cytosol] => GSH [cytosol] + hepoxilin A3 [cytosol]
   Genes: GSTO1

1153. (reversible) (No13) (HMR_1050_REVNo13)
   2.8935e-08 prot_O60760 [extracellular] + pmet_HMR_1050_REV [cytosol] => GSH [cytosol] + hepoxilin A3 [cytosol]
   Genes: HPGDS

1154. (reversible) (No14) (HMR_1050_REVNo14)
   2.8935e-08 prot_Q03013 [extracellular] + pmet_HMR_1050_REV [cytosol] => GSH [cytosol] + hepoxilin A3 [cytosol]
   Genes: GSTM4

1155. (reversible) (No15) (HMR_1050_REVNo15)
   2.8935e-08 prot_O15217 [extracellular] + pmet_HMR_1050_REV [cytosol] => GSH [cytosol] + hepoxilin A3 [cytosol]
   Genes: GSTA4

1156. (reversible) (No16) (HMR_1050_REVNo16)
   2.8935e-08 prot_Q16772 [extracellular] + pmet_HMR_1050_REV [cytosol] => GSH [cytosol] + hepoxilin A3 [cytosol]
   Genes: GSTA3

1157. (reversible) (No17) (HMR_1050_REVNo17)
   2.8935e-08 prot_Q7RTV2 [extracellular] + pmet_HMR_1050_REV [cytosol] => GSH [cytosol] + hepoxilin A3 [cytosol]
   Genes: GSTA5

1158. (reversible) (No18) (HMR_1050_REVNo18)
   2.8935e-08 prot_Q9Y2Q3 [extracellular] + pmet_HMR_1050_REV [cytosol] => GSH [cytosol] + hepoxilin A3 [cytosol]
   Genes: GSTK1

1159. (reversible) (No19) (HMR_1050_REVNo19)
   2.8935e-08 prot_P28161 [extracellular] + pmet_HMR_1050_REV [cytosol] => GSH [cytosol] + hepoxilin A3 [cytosol]
   Genes: GSTM2

1160. (reversible) (No20) (HMR_1050_REVNo20)
   2.8935e-08 prot_P08263 [extracellular] + pmet_HMR_1050_REV [cytosol] => GSH [cytosol] + hepoxilin A3 [cytosol]
   Genes: GSTA1

1161. (reversible) (No21) (HMR_1050_REVNo21)
   2.8935e-08 prot_P09210 [extracellular] + pmet_HMR_1050_REV [cytosol] => GSH [cytosol] + hepoxilin A3 [cytosol]
   Genes: GSTA2

1162. (No2) (HMR_1050No2)
   2.0276e-07 prot_Q9H4Y5 [extracellular] + pmet_HMR_1050 [cytosol] => hepoxilin A3-c [cytosol]
   Genes: GSTO2

1163. (No3) (HMR_1050No3)
   2.0276e-07 prot_P09211 [extracellular] + pmet_HMR_1050 [cytosol] => hepoxilin A3-c [cytosol]
   Genes: GSTP1

1164. (No4) (HMR_1050No4)
   2.0276e-07 prot_Q99735 [extracellular] + pmet_HMR_1050 [cytosol] => hepoxilin A3-c [cytosol]
   Genes: MGST2